Beta oxidation of di-unsaturated fatty acids (n-6) (peroxisomal) in Homo sapiens
Subsystem of blankName (saracardoso/Metabolic_Models), a genome-scale metabolic model of Homo sapiens. It holds 19 reactions and 11 genes.

- linoleoyl-CoA + O2 -> H2O2 + trans,cis,cis-2,9,12-octadecatrienoyl-CoA in the peroxisome. MAR03301 (EC 1.3.3.6), encoded by ACOX3 or ACOX1. PMID 8973539, 10407780, 11356167.
- H2O + trans,cis,cis-2,9,12-octadecatrienoyl-CoA -> (3S)-3-hydroxylinoleoyl-CoA in the peroxisome. MAR03302 (EC 4.2.1.17), encoded by HADHA and EHHADH and ECI1 and ECI2. PMID 9920399, 10407780, 7923814, 9568246.
- (3S)-3-hydroxylinoleoyl-CoA + NAD+ -> 3-oxolinoleoyl-CoA + H+ + NADH in the peroxisome. MAR03304 (EC 1.1.1.35, 1.1.1.211), encoded by ACAA1 and EHHADH and HSD17B4. PMID 7846063.
- 3-oxolinoleoyl-CoA + CoA -> acetyl-CoA + cis,cis-palmito-7,10-dienoyl-CoA in the peroxisome. MAR03305 (EC 2.3.1.16), encoded by ACAA1 and MYO5B. PMID 10407780, 9920399, 7923814, 9568246.
- cis,cis-palmito-7,10-dienoyl-CoA + O2 -> H2O2 + trans,cis,cis-2,7,10-hexadecatrienoyl-CoA in the peroxisome. MAR03306 (EC 1.3.3.6), encoded by ACOX3 or ACOX1. PMID 8973539, 10407780, 11356167. Closed in the default model.
- H2O + trans,cis,cis-2,7,10-hexadecatrienoyl-CoA -> (3S)-3-hydroxy-cis,cis-palmito-7,10-dienoyl-CoA in the peroxisome. MAR03307 (EC 4.2.1.17), encoded by HADHA and EHHADH and ECI1 and ECI2. PMID 9920399, 9568246, 7923814, 10407780, 7775433, 10407780.
- (3S)-3-hydroxy-cis,cis-palmito-7,10-dienoyl-CoA + NAD+ -> 3-oxo-cis,cis-7,10-hexadecadienoyl-CoA + H+ + NADH in the peroxisome. MAR03309 (EC 1.1.1.35, 1.1.1.211), encoded by ACAA1 and EHHADH and HSD17B4. PMID 10407780, 7775433.
- 3-oxo-cis,cis-7,10-hexadecadienoyl-CoA + CoA -> acetyl-CoA + cis,cis-myristo-5,8-dienoyl-CoA in the peroxisome. MAR03310 (EC 2.3.1.16), encoded by ACAA1 and MYO5B. PMID 10407780, 9568246, 7923814, 9920399, 7775433, 10407780.
- cis,cis-myristo-5,8-dienoyl-CoA + O2 -> H2O2 + trans-2-cis,cis-5,8-tetradecatrienoyl-CoA in the peroxisome. MAR03311 (EC 1.3.3.6), encoded by ACOX3 or ACOX1. PMID 8973539, 10407780, 11356167. Closed in the default model.
- H2O + trans-2-cis,cis-5,8-tetradecatrienoyl-CoA -> 3(S)-hydroxy-(5Z,8Z)-tetradecadienoyl-CoA in the peroxisome. MAR03312 (EC 4.2.1.17), encoded by HADHA and EHHADH and ECI1 and ECI2. PMID 9920399, 10407780, 7923814, 9568246.
- 3(S)-hydroxy-(5Z,8Z)-tetradecadienoyl-CoA + NAD+ -> 3-oxo-cis,cis-5,8-tetradecadienoyl-CoA + H+ + NADH in the peroxisome. MAR03314 (EC 1.1.1.35, 1.1.1.211), encoded by ACAA1 and EHHADH and HSD17B4. PMID 11451959.
- 3-oxo-cis,cis-5,8-tetradecadienoyl-CoA + CoA -> acetyl-CoA + cis,cis-3,6-dodecadienoyl-CoA in the peroxisome. MAR03315 (EC 2.3.1.16), encoded by ACAA1 and MYO5B. PMID 10407780, 9920399, 7923814, 9568246.
- cis,cis-3,6-dodecadienoyl-CoA -> trans,cis-lauro-2,6-dienoyl-CoA in the peroxisome. MAR03316 (EC 5.3.3.8), encoded by HADHA and EHHADH and ECI1 and ECI2. PMID 10407780.
- H2O + trans,cis-lauro-2,6-dienoyl-CoA -> (3S)-3-hydroxydodec-cis-6-enoyl-CoA in the peroxisome. MAR03317 (EC 4.2.1.17), encoded by HADHA and EHHADH and ECI1 and ECI2. PMID 9920399, 10407780, 7923814, 9568246.
- (3S)-3-hydroxydodec-cis-6-enoyl-CoA + NAD+ -> 3-oxolaur-6-cis-enoyl-CoA + H+ + NADH in the peroxisome. MAR03319 (EC 1.1.1.35, 1.1.1.211), encoded by ACAA1 and EHHADH and HSD17B4.
- 3-oxolaur-6-cis-enoyl-CoA + CoA -> 4-cis-decenoyl-CoA + acetyl-CoA in the peroxisome. MAR03320 (EC 2.3.1.16), encoded by ACAA1 and MYO5B. PMID 7923814, 9920399, 10407780, 9568246.
- 4-cis-decenoyl-CoA -> 2-trans-4-cis-decadienoyl-CoA + 2 H+ in the peroxisome. MAR03321 (EC 1.3.3.6), encoded by ACOX3 or ACOX1. PMID 8973539, 10407780, 11356167.
- 2-trans-4-cis-decadienoyl-CoA + H+ + NADH -> NAD+ + trans-3-decenoyl-CoA in the peroxisome. MAR03322 (EC 1.3.1.34), encoded by DECR1 or DECR2. PMID 7775433, 11356164.
- (2E)-decenoyl-CoA <-> trans-3-decenoyl-CoA in the peroxisome. MAR03323 (EC 5.3.3.8), encoded by HADHA and EHHADH and ECI1 and ECI2.

Genes: ACOX3, ACOX1, HADHA, EHHADH, ECI1, ECI2, ACAA1, HSD17B4, MYO5B, DECR1, DECR2